One subsystem of AGORA2 Selenomonas ruminantium L14, a genome-scale metabolic model of Selenomonas ruminantium L14, version 2.01: 15 reactions and 16 genes.

1. Adenosylhomocysteinase, EC 3.3.1.1
   S-Adenosyl-L-homocysteine + H2O <=> Adenosine + L-homocysteine  (cytosol)
   Genes: Selenomonas_ruminantium_L14__.RAST.CDS.2105

2. O-Acetyl-L-homoserine acetate-lyase, EC 2.5.1.49
   O-Acetyl-L-homoserine + Reduced thioredoxin + thiosulfate(2-) <=> Acetate + H+ + L-homocysteine + Sulfite + Oxidized thioredoxin  (cytosol)
   Genes: Selenomonas_ruminantium_L14__.RAST.CDS.2081 or Selenomonas_ruminantium_L14__.RAST.CDS.2054 or Selenomonas_ruminantium_L14__.RAST.CDS.2059

3. cysteine synthase (Thiosulfate), EC 2.5.1.47
   O-Acetyl-L-serine + Reduced thioredoxin + thiosulfate(2-) <=> Acetate + L-cysteine + H+ + Sulfite + Oxidized thioredoxin  (cytosol)
   Genes: Selenomonas_ruminantium_L14__.RAST.CDS.2082

4. Cysteine Desulfhydrase, EC 4.4.1.1
   L-cysteine + H2O => Hydrogen sulfide + Ammonium + Pyruvate  (cytosol)
   Genes: Selenomonas_ruminantium_L14__.RAST.CDS.2039

5. O-acetylhomoserine (thiol)-lyase, EC 2.5.1.49
   O-Acetyl-L-homoserine + Hydrogen sulfide => Acetate + H+ + L-homocysteine  (cytosol)
   Genes: Selenomonas_ruminantium_L14__.RAST.CDS.2054 or Selenomonas_ruminantium_L14__.RAST.CDS.2059 or Selenomonas_ruminantium_L14__.RAST.CDS.2081

6. Cystathionine Beta-Synthase, EC 4.2.1.22
   L-homocysteine + L-serine => L-cystathionine + H2O  (cytosol)
   Genes: Selenomonas_ruminantium_L14__.RAST.CDS.2040

7. Cystathionine G-Lyase, EC 4.4.1.1
   L-cystathionine + H2O => 2-Oxobutanoate + L-cysteine + Ammonium  (cytosol)
   Genes: Selenomonas_ruminantium_L14__.RAST.CDS.2039

8. 5-MethyltetrahydrofolateL-homocysteine S-methyltransferase, EC 2.1.1.13
   5-Methyltetrahydrofolate + L-homocysteine <=> H+ + L-methionine + 5,6,7,8-Tetrahydrofolate  (cytosol)
   Genes: Selenomonas_ruminantium_L14__.RAST.CDS.326 or Selenomonas_ruminantium_L14__.RAST.CDS.327

9. Methionine Adenosyltransferase, EC 2.5.1.6
   ATP + H2O + L-methionine => S-Adenosyl-L-methionine + phosphate + Diphosphate  (cytosol)
   Genes: Selenomonas_ruminantium_L14__.RAST.CDS.2807

10. L-methionine-S-oxide reductase, reversible, EC 1.8.4.13, 1.8.4.14
   L-Methionine Sulfoxide + Reduced thioredoxin <=> H2O + L-methionine + Oxidized thioredoxin  (cytosol)
   Genes: Selenomonas_ruminantium_L14__.RAST.CDS.1793

11. cysteine synthase, EC 2.5.1.47
   O-Acetyl-L-serine + Hydrogen sulfide => Acetate + L-cysteine + H+  (cytosol)
   Genes: Selenomonas_ruminantium_L14__.RAST.CDS.2082

12. O-succinylhomoserine lyase (H2S), irreversible, EC 4.2.99.9
   Hydrogen sulfide + O-Succinyl-L-homoserine => H+ + L-homocysteine + Succinate  (cytosol)
   Genes: Selenomonas_ruminantium_L14__.RAST.CDS.2081 or Selenomonas_ruminantium_L14__.RAST.CDS.2059 or Selenomonas_ruminantium_L14__.RAST.CDS.2054

13. homoserine O-succinyltransferase, EC 2.3.1.46
   L-homoserine + Succinyl-CoA => CoA + O-Succinyl-L-homoserine  (cytosol)
   Genes: Selenomonas_ruminantium_L14__.RAST.CDS.1672

14. Serine acetyltransferase (EC 2.3.1.30)
   Acetyl-CoA + L-serine => O-Acetyl-L-serine + CoA  (cytosol)
   Genes: Selenomonas_ruminantium_L14__.RAST.CDS.59 or Selenomonas_ruminantium_L14__.RAST.CDS.1808

15. L-Serine Ammonia-Lyase Ec:4.3.1.17
   L-serine => Ammonium + Pyruvate  (cytosol)
   Genes: Selenomonas_ruminantium_L14__.RAST.CDS.839 and Selenomonas_ruminantium_L14__.RAST.CDS.840

Genes: Selenomonas_ruminantium_L14__.RAST.CDS.2105, Selenomonas_ruminantium_L14__.RAST.CDS.2054, Selenomonas_ruminantium_L14__.RAST.CDS.2059, Selenomonas_ruminantium_L14__.RAST.CDS.2081, Selenomonas_ruminantium_L14__.RAST.CDS.2039, Selenomonas_ruminantium_L14__.RAST.CDS.2082, Selenomonas_ruminantium_L14__.RAST.CDS.2040, Selenomonas_ruminantium_L14__.RAST.CDS.1672, Selenomonas_ruminantium_L14__.RAST.CDS.2807, Selenomonas_ruminantium_L14__.RAST.CDS.1793, Selenomonas_ruminantium_L14__.RAST.CDS.326, Selenomonas_ruminantium_L14__.RAST.CDS.327, Selenomonas_ruminantium_L14__.RAST.CDS.59, Selenomonas_ruminantium_L14__.RAST.CDS.1808, Selenomonas_ruminantium_L14__.RAST.CDS.839, Selenomonas_ruminantium_L14__.RAST.CDS.840

Subsystem: Methionine and cysteine metabolism